Tropane, piperidine and pyridine alkaloid biosynthesis in Methanoregula boonei (strain 6A8)
Subsystem of Path2Models BMID000000141248, a genome-scale metabolic model of Methanoregula boonei (strain 6A8). It holds 4 reactions and 7 genes.
The model assigns no subsystems; reactions are grouped by the KEGG pathway of their KEGG reaction, so a group may be only a fragment of its pathway. Arrows are two-way because the pipeline did not curate directions.

1. L-Phenylalanine:2-oxoglutarate aminotransferase (MNXR32168_i), EC 2.6.1.1, 2.6.1.24, 2.6.1.42, 2.6.1.5, 2.6.1.57, 2.6.1.58, 2.6.1.60, 2.6.1.7, 2.6.1.9
   2-oxoglutarate + L-phenylalanine ⇌ keto-phenylpyruvate + L-glutamate  (intracellular)
   Genes: hisC or MBOO_RS00280 or MBOO_RS06260 or MetaCyc_GH2T_56_MONOMER

2. L-phenylalanine:pyruvate aminotransferase (MNXR8072_i), EC 2.6.1.58
   pyruvate + L-phenylalanine ⇌ keto-phenylpyruvate + L-alanine zwitterion  (intracellular)
   Genes: MBOO_RS00280 or MBOO_RS06260 or hisC

3. putrescine:putrescine 4-aminobutyltransferase (ammonia-forming) (MNXR3050_i), EC 2.5.1.44
   NH4(+) + sym-homospermidinium(3+) ⇌ 2 putrescine  (intracellular)
   Genes: MBOO_RS05470 or MetaCyc_GH2T_1067_MONOMER

4. L-lysine carboxy-lyase (cadaverine-forming) (MNXR3346_i), EC 4.1.1.18
   H(+) + L-lysinium(1+) ⇌ CO(2) + cadaverine  (intracellular)
   Genes: MetaCyc_GH2T_146_MONOMER

Genes: hisC, MBOO_RS00280, MBOO_RS06260, MetaCyc_GH2T_56_MONOMER, MBOO_RS05470, MetaCyc_GH2T_1067_MONOMER, MetaCyc_GH2T_146_MONOMER